A KEGG organism pathway
Organism: Pseudomonas aeruginosa c7447m (Prokaryotes > Bacteria > other Gammaproteobacteria > Pseudomonas)
Derived from the reference map by orthology, which does not show that the pathway is active here.

## Interactions and regulation (reference wiring, genes placed by orthology)
- Key: -> activation, -| inhibition, => induced expression, =| repressed expression, --- binding, -+- dissociation, ..> indirect effect, -/- lost interaction, ... state change.
- Sulfate/Thiosulfate is linked to the complex of cysA + cysW + cysT + M802_1532 [cysP] (relation type not given)
- Orthophosphate is linked to the complex of pstB + pstA + M802_5546 [pstC] + pstS/M802_2617 [pstS] (relation type not given)
- L-Lysine/L-Arginine/L-Ornithine is linked to the complex of M802_3024 [hisQ] + hisM + M802_3026 [hisP] (relation type not given)
- Orthophosphoric monoester is linked to the complex of phnC/M802_3432 [phnC] + phnE/M802_3433 [phnE] + phnD (relation type not given)
- L-Histidine is linked to the complex of M802_3026 [hisP] + M802_3024 [hisQ] + hisM + M802_3023 [hisJ] (relation type not given)
- Lipopolysaccharide is linked to the complex of M802_1424 [wzt]/M802_5636 [wzt] + M802_2756 [wzm]/M802_5637 [wzm] (relation type not given)
- Taurine is linked to the complex of M802_4064 [tauB] + M802_4063 [tauC] + tauA (relation type not given)
- Alkanesulfonate is linked to the complex of ssuB group (ssuB, M802_188 [ssuB], M802_2364 [ssuB], M802_2378 [ssuB]) + M802_189 [ssuC] group (M802_189 [ssuC], M802_2365 [ssuC], M802_2377 [ssuC], M802_3565 [ssuC], M802_3570 [ssuC]) + M802_190 [ssuA] group (M802_190 [ssuA], M802_2366 [ssuA], M802_2379 [ssuA], M802_2670 [ssuA], M802_2671 [ssuA], M802_2672 [ssuA], M802_2675 [ssuA], M802_3567 [ssuA], M802_3571 [ssuA]) (relation type not given)
- L-Glutamate/L-Aspartate is linked to the complex of M802_1376 [gltL] + M802_1378 [gltJ] + M802_1377 [gltK] + M802_1379 [gltI] (relation type not given)
- Spermidine/Putrescine is linked to the complex of M802_211 [potA]/M802_333 [potA]/M802_3728 [potA] + M802_210 [potB]/M802_332 [potB]/M802_3729 [potB] + M802_209 [potC]/M802_331 [potC]/M802_3730 [potC] + M802_208 [potD]/M802_330 [potD]/M802_3731 [potD] (relation type not given)
- Fe3+ is linked to the complex of M802_3658 [afuC] + M802_4843 [afuB]/M802_5392 [afuB] + fbpA/M802_5393 [afuA] (relation type not given)
- Molybdate is linked to the complex of modC + modB + modA (relation type not given)
- L-Cystine is linked to the complex of M802_320 [tcyB] + M802_321 [tcyA] (relation type not given)
- L-Amino acid is linked to M802_3982 [aapJ] (relation type not given)
- Lipoprotein is linked to the complex of lolD + M802_3088 [lolC_E_F]/M802_3090 [lolC_E_F] (relation type not given)
- Putrescine is linked to the complex of M802_309 [potI] + M802_307 [potG] + potF group (potF, M802_2668 [potF], M802_2790 [potF], M802_300 [potF], M802_305 [potF], M802_306 [potF]) + M802_308 [potH] (relation type not given)
- L-Arginine/L-Ornithine is linked to the complex of M802_916 [aotP] + M802_913 [aotQ] + M802_914 [aotM] + M802_3989 [aotJ]/M802_912 [aotJ] (relation type not given)
- Lipopolysaccharide is linked to the complex of M802_4605 [lptB] + M802_3951 [lptG] + M802_3952 [lptF] (relation type not given)
- Heme is linked to the complex of ccmA + ccmB + ccmC (relation type not given)
- Maltose/Maltodextrin is linked to M802_2412 [malK]/M802_3296 [msmX] (relation type not given)
- Betaine/Choline/L-Proline is linked to the complex of proV/choV + choW/M802_5266 [proW] + choX group (choX, M802_3346 [proX], M802_5267 [proX], M802_5274 [proX]) (relation type not given)
- Betaine/Choline/L-Proline is linked to the complex of proV + M802_4014 [opuBD]/M802_4016 [opuBD] + M802_4015 [opuC] (relation type not given)
- Galactose oligosaccharide/Cyclomaltodextrin/Maltodextrin is linked to M802_2412 [malK]/M802_3296 [msmX] (relation type not given)
- Hydroxyproline is linked to the complex of M802_1296 [lhpP] + M802_1294 [lhpM] + M802_1292 [lhpO] + M802_1293 [lhpN] (relation type not given)
- L-Lysine/L-Arginine/L-Ornithine is linked to the complex of M802_5328 [putative lysine/arginine/ornithine/histidine/octopine transport system permease protein] + M802_5326 [putative lysine/arginine/ornithine/histidine/octopine transport system ATP-binding protein] + M802_5329 [putative lysine/arginine/ornithine/histidine/octopine transport system permease protein] + M802_5327 [putative lysine/arginine/ornithine/histidine/octopine transport system substrate-binding protein] (relation type not given)
- L-Valine/L-Leucine/L-Isoleucine is linked to the complex of M802_1104 [livF]/M802_5077 [livF] + M802_1105 [livG]/M802_5078 [livG] + M802_1106 [livM]/M802_5079 [livM] + M802_1107 [livH]/M802_5080 [livH] + braC/amiC/M802_5081 [livK] (relation type not given)
- Melibiose/Raffinose/Isomaltotriose is linked to M802_3296 [msmX] (relation type not given)
- Mannitol/D-Sorbitol is linked to the complex of M802_2412 [malK]/M802_3296 [msmX] + M802_2411 [smoG] + M802_2410 [smoF] + M802_2409 [smoE] (relation type not given)
- D-Methionine is linked to the complex of M802_2421 [metN]/M802_5688 [metN] + M802_2422 [metI]/M802_5689 [metI] + M802_2420 [metQ]/M802_4058 [metQ]/M802_5690 [metQ] (relation type not given)
- Urea is linked to the complex of urtE + urtD + urtC + urtB + M802_5026 [urtA] (relation type not given)
- Sucrose/Maltose/alpha,alpha-Trehalose is linked to M802_3296 [msmX] (relation type not given)
- Dipeptide/Heme/5-Aminolevulinate is linked to the complex of M802_4650 [dppF] + M802_4649 [dppD] + dppC + M802_4647 [dppB] + M802_4640 [dppA] group (M802_4640 [dppA], M802_4641 [dppA], M802_4644 [dppA], M802_4646 [dppA], M802_5495 [dppA]) (relation type not given)
- alpha,alpha-Trehalose/Maltose is linked to M802_2412 [malK] (relation type not given)
- Cellobiose is linked to M802_3296 [msmX] (relation type not given)
- alpha-1,5-L-Arabinobiose/alpha-1,5-L-Arabinotriose/alpha-1,5-L-Arabinotetraose is linked to M802_3296 [msmX] (relation type not given)
- Chitobiose is linked to M802_3296 [msmX] (relation type not given)
- Phospholipid is linked to the complex of M802_3322 [mlaF]/M802_4599 [mlaF] + M802_3321 [mlaE]/M802_4598 [mlaE] + M802_4596 [mlaC] + M802_3323 [mlaD]/M802_4597 [mlaD] + M802_4595 [mlaB] (relation type not given)
- Vitamin B12 is linked to M802_4172 [btuF] (relation type not given)
- Coelichelin/Fe-enterobactin is linked to the complex of fepB + M802_4290 [fepD] + M802_4288 [fepC] + M802_4291 [fepG] (relation type not given)
- D-Glucose/D-Mannose is linked to the complex of M802_3296 [msmX] + M802_3297 [gtsC] + M802_3298 [gtsB] + M802_3299 [gtsA] (relation type not given)
- Adenosine/Inosine/Uridine is linked to the complex of M802_152 [bmpA] + M802_144 [nupC] + M802_142 [nupA] + M802_143 [nupB] (relation type not given)
- Zinc cation is linked to the complex of M802_2477 [znuC]/M802_5685 [znuC] + M802_2478 [znuB]/M802_5686 [znuB] + M802_2476 [znuA]/M802_5683 [znuA] (relation type not given)
- AI-2/D-Ribose/D-Xylose is linked to the complex of M802_2007 [rbsA] + M802_2008 [rbsC] + M802_2006 [rbsB] (relation type not given)

## Genes
- M802_1532: sulfate ABC transporter, sulfate-binding family protein [K02048]
- M802_288: sulfate ABC transporter, sulfate-binding family protein [K23163]
- cysT (M802_287): sulfate ABC transporter, permease protein CysT [K02046]
- cysW (M802_286): sulfate ABC transporter, permease protein CysW [K02047]
- cysA (M802_285): sulfate ABC transporter, ATP-binding family protein [K02045; EC 7.3.2.3]
- tauA (M802_4065): taurine ABC transporter, periplasmic binding protein [K15551]
- M802_4063: binding--dependent transport system inner membrane component family protein [K15552]
- M802_4064: ABC transporter family protein [K10831; EC 7.6.2.7]
- M802_190: NMT1-like family protein [K15553]
- M802_2366: NMT1-like family protein [K15553]
- M802_2379: NMT1-like family protein [K15553]
- M802_2670: ABC transporter, substrate-binding, aliphatic sulfonates family protein [K15553]
- M802_2671: ABC transporter, substrate-binding, aliphatic sulfonates family protein [K15553]
- M802_2672: ABC transporter, substrate-binding, aliphatic sulfonates family protein [K15553]
- M802_2675: ABC transporter, substrate-binding, aliphatic sulfonates family protein [K15553]
- M802_3567: ABC transporter, substrate-binding, aliphatic sulfonates family protein [K15553]
- M802_3571: ABC transporter, substrate-binding, aliphatic sulfonates family protein [K15553]
- M802_189: binding--dependent transport system inner membrane component family protein [K15554]
- M802_2365: binding--dependent transport system inner membrane component family protein [K15554]
- M802_2377: binding--dependent transport system inner membrane component family protein [K15554]
- M802_3565: binding--dependent transport system inner membrane component family protein [K15554]
- M802_3570: binding--dependent transport system inner membrane component family protein [K15554]
- M802_188: ABC transporter family protein [K15555; EC 7.6.2.14]
- M802_2364: ABC transporter family protein [K15555; EC 7.6.2.14]
- M802_2378: ABC transporter family protein [K15555; EC 7.6.2.14]
- ssuB (M802_3564): aliphatic sulfonates import ATP-binding protein SsuB [K15555; EC 7.6.2.14]
- ssuB (M802_3569): aliphatic sulfonates import ATP-binding protein SsuB [K15555; EC 7.6.2.14]
- modA (M802_1919): molybdate ABC transporter, periplasmic molybdate-binding protein [K02020]
- modB (M802_1918): molybdate ABC transporter, permease protein [K02018]
- modC (M802_1917): molybdate ABC transporter, ATP-binding protein [K02017; EC 7.3.2.5]
- fbpA (M802_4842): iron-utilization periplasmic protein [K02012]
- M802_5393: bacterial extracellular solute-binding family protein [K02012]
- M802_4843: binding--dependent transport system inner membrane component family protein [K02011]
- M802_5392: binding--dependent transport system inner membrane component family protein [K02011]
- M802_3658: ABC transporter family protein [K02010; EC 7.2.2.7]
- M802_208: bacterial extracellular solute-binding family protein [K11069]
- M802_330: bacterial extracellular solute-binding family protein [K11069]
- M802_3731: bacterial extracellular solute-binding family protein [K11069]
- M802_209: binding--dependent transport system inner membrane component family protein [K11070]
- M802_331: binding--dependent transport system inner membrane component family protein [K11070]
- M802_3730: binding--dependent transport system inner membrane component family protein [K11070]
- M802_210: binding--dependent transport system inner membrane component family protein [K11071]
- M802_332: binding--dependent transport system inner membrane component family protein [K11071]
- M802_3729: binding--dependent transport system inner membrane component family protein [K11071]
- M802_211: polyamine ABC transporter, ATP-binding family protein [K11072; EC 7.6.2.11]
- M802_333: polyamine ABC transporter, ATP-binding family protein [K11072; EC 7.6.2.11]
- M802_3728: polyamine ABC transporter, ATP-binding family protein [K11072; EC 7.6.2.11]
- potF (M802_1448): putrescine-binding periplasmic protein [K11073]
- M802_2668: bacterial extracellular solute-binding family protein [K11073]
- M802_2790: bacterial extracellular solute-binding family protein [K11073]
- M802_300: bacterial extracellular solute-binding family protein [K11073]
- M802_305: bacterial extracellular solute-binding family protein [K11073]
- M802_306: bacterial extracellular solute-binding family protein [K11073]
- M802_309: binding--dependent transport system inner membrane component family protein [K11074]
- M802_308: binding--dependent transport system inner membrane component family protein [K11075]
- M802_307: polyamine ABC transporter, ATP-binding family protein [K11076; EC 7.6.2.16]
- choX (M802_30): choline ABC transporter, periplasmic binding family protein [K02002]
- M802_3346: substrate binding domain of ABC-type glycine betaine transport system family protein [K02002]
- M802_5267: substrate binding domain of ABC-type glycine betaine transport system family protein [K02002]
- M802_5274: substrate binding domain of ABC-type glycine betaine transport system family protein [K02002]
- choX (M802_5561): choline ABC transporter, periplasmic binding family protein [K02002]
- choX (M802_5571): choline ABC transporter, periplasmic binding family protein [K02002]
- M802_5266: binding--dependent transport system inner membrane component family protein [K02001]
- choW (M802_5560): choline ABC transporter, permease protein [K02001]
- proV (M802_5265): glycine betaine/L-proline transport ATP binding subunit [K02000; EC 7.6.2.9]
- choV (M802_5559): choline ABC transporter, ATP-binding protein [K02000; EC 7.6.2.9]
- M802_4015: substrate binding domain of ABC-type glycine betaine transport system family protein [K05845]
- M802_4014: binding--dependent transport system inner membrane component family protein [K05846]
- M802_4016: binding--dependent transport system inner membrane component family protein [K05846]
- proV (M802_4017): glycine betaine/L-proline transport ATP binding subunit [K05847; EC 7.6.2.9]
- M802_2412: ABC transporter family protein [K10111; EC 7.5.2.-]
- M802_3296: ABC transporter family protein [K10112; EC 7.5.2.-]
- M802_2409: bacterial extracellular solute-binding family protein [K10227]
- M802_2410: binding--dependent transport system inner membrane component family protein [K10228]
- M802_2411: binding--dependent transport system inner membrane component family protein [K10229]
- M802_4596: toluene tolerance, Ttg2 family protein [K07323]
- M802_3323: mce related family protein [K02067]
- M802_4597: mce related family protein [K02067]
- M802_3321: hypothetical protein [K02066]
- M802_4598: hypothetical protein [K02066]
- M802_4595: STAS domain protein [K07122]
- M802_3322: ABC transporter family protein [K02065]
- M802_4599: ABC transporter family protein [K02065]
- M802_152: basic membrane family protein [K07335]
- M802_143: branched-chain amino acid transport system / permease component family protein [K23535]
- M802_144: branched-chain amino acid transport system / permease component family protein [K23536]
- M802_142: ABC transporter family protein [K23537]
- M802_3299: bacterial extracellular solute-binding family protein [K17315]
- M802_3298: binding--dependent transport system inner membrane component family protein [K17316]
- M802_3297: binding--dependent transport system inner membrane component family protein [K17317]
- M802_2006: periplasmic binding s and sugar binding domain of LacI family protein [K10439]
- M802_2008: branched-chain amino acid transport system / permease component family protein [K10440]
- M802_2007: ABC transporter family protein [K10441; EC 7.5.2.7]
- M802_2617: PBP superfamily domain protein [K02040]
- pstS (M802_5547): alkaline phosphatase L [K02040]
- M802_5546: binding--dependent transport system inner membrane component family protein [K02037]
- pstA (M802_5545): phosphate ABC transporter, permease protein PstA [K02038]
- pstB (M802_5544): phosphate ABC transporter, ATP-binding protein [K02036; EC 7.3.2.1]
- phnD (M802_3431): phosphonate ABC transporter, periplasmic phosphonate binding protein [K02044]
- phnD (M802_3502): phosphonate ABC transporter, periplasmic phosphonate binding protein [K02044]
- M802_3433: binding--dependent transport system inner membrane component family protein [K02042]
- phnE (M802_3434): phosphonate ABC transporter, permease protein PhnE [K02042]
- phnE (M802_3501): phosphonate ABC transporter, permease protein PhnE [K02042]
- M802_3432: ABC transporter family protein [K02041; EC 7.3.2.2]
- phnC (M802_3503): phosphonate ABC transporter, ATP-binding protein [K02041; EC 7.3.2.2]
- hisM (M802_3025): histidine transport system permease protein hisM [K10015]
- M802_3024: amino ABC transporter, permease, 3-TM region, His/Glu/Gln/Arg/opine family domain protein [K10016]
- M802_3026: ABC transporter family protein [K10017; EC 7.4.2.1]
- M802_3023: bacterial extracellular solute-binding s, 3 family protein [K10014]
- M802_1379: bacterial extracellular solute-binding s, 3 family protein [K10001]
- M802_1377: amino ABC transporter, permease, 3-TM region, His/Glu/Gln/Arg/opine family domain protein [K10002]
- M802_1378: amino ABC transporter, permease, 3-TM region, His/Glu/Gln/Arg/opine family domain protein [K10003]
- M802_1376: ABC transporter family protein [K10004; EC 7.4.2.1]
- M802_3982: bacterial extracellular solute-binding s, 3 family protein [K09969]
- M802_321: bacterial extracellular solute-binding s, 3 family protein [K02424]
- M802_320: amino ABC transporter, permease, 3-TM region, His/Glu/Gln/Arg/opine family domain protein [K10009]
- M802_3989: lysine-arginine-ornithine-binding periplasmic family protein [K10022]
- M802_912: lysine-arginine-ornithine-binding periplasmic family protein [K10022]
- M802_914: amino ABC transporter, permease, 3-TM region, His/Glu/Gln/Arg/opine family domain protein [K10023]
- M802_913: amino ABC transporter, permease, 3-TM region, His/Glu/Gln/Arg/opine family domain protein [K10024]
- M802_916: ABC transporter family protein [K10025; EC 7.4.2.1]
- M802_5327: bacterial extracellular solute-binding s, 3 family protein [K23055]
- M802_5328: amino ABC transporter, permease, 3-TM region, His/Glu/Gln/Arg/opine family domain protein [K23056]
- M802_5329: amino ABC transporter, permease, 3-TM region, His/Glu/Gln/Arg/opine family domain protein [K23057]
- M802_5326: ABC transporter family protein [K23058; EC 7.4.2.1]
- M802_1296: bacterial extracellular solute-binding s, 3 family protein [K23061]
- M802_1294: amino ABC transporter, permease, 3-TM region, His/Glu/Gln/Arg/opine family domain protein [K23062]
- M802_1293: amino ABC transporter, permease, 3-TM region, His/Glu/Gln/Arg/opine family domain protein [K23063]
- M802_1292: ABC transporter family protein [K23064; EC 7.4.2.1]
- braC (M802_1108): leucine-, isoleucine-, valine-, threonine-, and alanine-binding protein [K01999]
- amiC (M802_3482): aliphatic amidase expression-regulating protein [K01999]
- M802_5081: receptor ligand binding region family protein [K01999]
- M802_1107: branched-chain amino acid transport system / permease component family protein [K01997]
- M802_5080: branched-chain amino acid transport system / permease component family protein [K01997]
- M802_1106: branched-chain amino acid transport system / permease component family protein [K01998]
- M802_5079: branched-chain amino acid transport system / permease component family protein [K01998]
- M802_1105: ABC transporter family protein [K01995]
- M802_5078: ABC transporter family protein [K01995]
- M802_1104: ABC transporter family protein [K01996]
- M802_5077: ABC transporter family protein [K01996]
- M802_2420: NLPA lipofamily protein [K02073]
- M802_4058: ABC transporter, phosphonate, periplasmic substrate-binding family protein [K02073]
- M802_5690: lipo, YaeC family protein [K02073]
- M802_2422: binding--dependent transport system inner membrane component family protein [K02072]
- M802_5689: binding--dependent transport system inner membrane component family protein [K02072]
- M802_2421: ABC transporter family protein [K02071]
- M802_5688: ABC transporter family protein [K02071]
- M802_5026: periplasmic binding domain protein [K11959]
- urtB (M802_5027): urea ABC transporter, permease protein UrtB [K11960]
- urtC (M802_5028): urea ABC transporter, permease protein UrtC [K11961]
- urtD (M802_5029): urea ABC transporter, ATP-binding protein UrtD [K11962]
- urtE (M802_5030): urea ABC transporter, ATP-binding protein UrtE [K11963]
- M802_4640: bacterial extracellular solute-binding s, 5 Middle family protein [K12368]
- M802_4641: bacterial extracellular solute-binding s, 5 Middle family protein [K12368]
- M802_4644: bacterial extracellular solute-binding s, 5 Middle family protein [K12368]
- M802_4646: bacterial extracellular solute-binding s, 5 Middle family protein [K12368]
- M802_5495: bacterial extracellular solute-binding s, 5 Middle family protein [K12368]
- M802_4647: binding--dependent transport system inner membrane component family protein [K12369]
- dppC (M802_4648): dipeptide transport system permease protein dppC [K12370]
- M802_4649: hypothetical protein [K12371]
- M802_4650: hypothetical protein [K12372]
- M802_1863: bacterial extracellular solute-binding s, 5 Middle family protein [K13893]
- M802_1864: bacterial extracellular solute-binding s, 5 Middle family protein [K13893]
- M802_2120: bacterial extracellular solute-binding s, 5 Middle family protein [K13893]
- M802_1862: binding--dependent transport system inner membrane component family protein [K13894]
- M802_2121: binding--dependent transport system inner membrane component family protein [K13894]
- M802_1861: binding--dependent transport system inner membrane component family protein [K13895]
- M802_2122: binding--dependent transport system inner membrane component family protein [K13895]
- nikE (M802_1860): nickel import ATP-binding protein NikE [K13896]
- nikE (M802_2123): nickel import ATP-binding protein NikE [K13896]
- fepB (M802_4289): ferrienterobactin-binding periplasmic protein [K23185]
- M802_4290: fecCD transport family protein [K23186]
- M802_4291: fecCD transport family protein [K23187]
- M802_4288: ABC transporter family protein [K23188; EC 7.2.2.17, 7.2.2.-]
- M802_4172: periplasmic binding family protein [K06858]
- M802_2476: periplasmic solute binding family protein [K09815]
- M802_5683: periplasmic solute binding family protein [K09815]
- M802_2478: ABC 3 transport family protein [K09816]
- M802_5686: ABC 3 transport family protein [K09816]
- M802_2477: ABC transporter family protein [K09817; EC 7.2.2.20]
- M802_5685: ABC transporter family protein [K09817; EC 7.2.2.20]
- M802_2756: ABC-2 type transporter family protein [K09690]
- M802_5637: ABC-2 type transporter family protein [K09690]
- M802_1424: hypothetical protein [K09691; EC 7.5.2.14]
- M802_5636: ABC transporter family protein [K09691; EC 7.5.2.14]
- M802_3088: liporeleasing system, transmembrane, LolC/E family protein [K09808]
- M802_3090: liporeleasing system, transmembrane, LolC/E family protein [K09808]
- lolD (M802_3089): liporeleasing system, ATP-binding protein [K09810; EC 7.6.2.-]
- ccmD (M802_1516): heme exporter protein CcmD [K02196]
- ccmC (M802_1515): heme exporter CcmC family protein [K02195]
- ccmB (M802_1514): heme exporter protein CcmB [K02194]
- ccmA (M802_1513): heme ABC exporter, ATP-binding protein CcmA [K02193; EC 7.6.2.5]
- M802_3952: putative permease YjgP/YjgQ family protein [K07091]
- M802_3951: putative permease YjgP/YjgQ family protein [K11720]
- M802_4605: ABC transporter family protein [K06861; EC 7.5.2.5]
- M802_3514: ABC-2 transporter family protein [K19341]
- M802_3513: ABC transporter family protein [K19340]
- M802_384: ftsX-like permease family protein [K09811]
- ftsE (M802_383): cell division ATP-binding protein FtsE [K09812]
- msbA (M802_5168): lipid A export permease/ATP-binding protein MsbA [K11085; EC 7.5.2.6]
- M802_4273: ABC transporter family protein [K13409]
- M802_3338: ABC transporter family protein [K18893]
- M802_1933: type I secretion system ATPase family protein [K12541]
- M802_1282: type I secretion system ATPase family protein [K12536]
- M802_3526: type I secretion system ATPase family protein [K12536]
- M802_2460: ABC transporter family protein [K05685; EC 7.6.2.-]
- M802_2467: cyclic peptide transporter family protein [K06160]

Name of this pathway: ABC transporters - Pseudomonas aeruginosa c7447m
KEGG pathway paec02010
Class: Environmental Information Processing > Membrane transport
